iCN718 strain model 470.3362: Intracellular demand
Organism: Acinetobacter baumannii strain 470.3362
8 reactions.

Boundary reactions, cytosol, leaves the system: L-Methionine; protein; RNA c; Cav c; Phospholipid c; Lipids c; Lps c; Biomass: total.